# Cardiolipin Biosynthesis CL(20:3(11Z,14Z,17Z)/18:4(6Z,9Z,12Z,15Z)/22:5(7Z,10Z,13Z,16Z,19Z)/20:3(11Z,14Z,17Z)) (SMP0244241)

Organism: Homo sapiens
Category: Metabolite Pathway / Metabolic

## Description
Cardiolipin (CL) is an important component of the inner mitochondrial membrane where it constitutes about 20% of the total lipid composition. It is essential for the optimal function of numerous enzymes that are involved in mitochondrial energy metabolism (Wikipedia). Cardiolipin biosynthesis occurs mainly in the mitochondria, but there also exists an alternative synthesis route for CDP-diacylglycerol that takes place in the endoplasmic reticulum. This second route may supplement this pathway. All membrane-localized enzymes are coloured dark green in the image. First, dihydroxyacetone phosphate (or glycerone phosphate) from glycolysis is used by the cytosolic enzyme glycerol-3-phosphate dehydrogenase [NAD(+)] to synthesize sn-glycerol 3-phosphate. Second, the mitochondrial outer membrane enzyme glycerol-3-phosphate acyltransferase esterifies an acyl-group to the sn-1 position of sn-glycerol 3-phosphate to form 1-acyl-sn-glycerol 3-phosphate (lysophosphatidic acid or LPA). Third, the enzyme 1-acyl-sn-glycerol-3-phosphate acyltransferase converts LPA into phosphatidic acid (PA or 1,2-diacyl-sn-glycerol 3-phosphate) by esterifying an acyl-group to the sn-2 position of the glycerol backbone. PA is then transferred to the inner mitochondrial membrane to continue cardiolipin synthesis. Fourth, magnesium-dependent phosphatidate cytidylyltransferase catalyzes the conversion of PA into CDP-diacylglycerol. Fifth, CDP-diacylglycerol--glycerol-3-phosphate 3-phosphatidyltransferase synthesizes phosphatidylglycerophosphate (PGP). Sixth, phosphatidylglycerophosphatase and protein-tyrosine phosphatase dephosphorylates PGP to form phosphatidylglycerol (PG). Last, cardiolipin synthase catalyzes the synthesis of cardiolipin by transferring a phosphatidyl group from a second CDP-diacylglycerol to PG. It requires a divalent metal cation cofactor.

## Reactions among these elements
1. Dihydroxyacetone phosphate + NADH => Glycerol 3-phosphate + NAD; catalyst: Glycerol-3-phosphate dehydrogenase [NAD(+)], cytoplasmic (GPD1)

## Proteins
Glycerol-3-phosphate dehydrogenase [NAD(+)], cytoplasmic (GPD1, P21695); 1-Acyl-sn-glycerol-3-phosphate acyltransferase epsilon (AGPAT5, Q9NUQ2); Phosphatidate cytidylyltransferase 2 (CDS2, O95674); CDP-diacylglycerol--glycerol-3-phosphate 3-phosphatidyltransferase, mitochondrial (PGS1, Q32NB8); Phosphatidylglycerophosphatase and protein-tyrosine phosphatase 1 (PTPMT1, Q8WUK0); Cardiolipin synthase (CRLS1, Q9UJA2); Glycerol-3-phosphate acyltransferase

## Genes in the diagram
GPAM

## Metabolites
Coenzyme A; Cytidine monophosphate; Cytidine triphosphate; Dihydroxyacetone phosphate; Eicosatrienoyl-CoA; Glycerol 3-phosphate; Hydrogen Ion; NAD; NADH; PG(16:0/16:0); Phosphate; Pyrophosphate; Stearidonoyl-CoA; Water

## References
PMID 16678169, PMID 21173190, PMID 22409430, PMID 16460752, PMID 24549054, PMID 7772607, PMID 14702039, PMID 17974005